Pathway: Lipoic acid metabolism - Staphylococcus aureus subsp. aureus JKD6008 (MRSA/VISA)
KEGG pathway suk00785
Organism: Staphylococcus aureus subsp. aureus JKD6008 (MRSA/VISA) (Prokaryotes > Bacteria > Bacilli > Staphylococcus)
Derived from the reference map by orthology, which does not show that the pathway is active here.
Class: Metabolism > Metabolism of cofactors and vitamins

[Pyruvate oxidation, pyruvate => acetyl-CoA (module M00307, complete in this genome)]
1. Pyruvate + Thiamin diphosphate => 2-(alpha-Hydroxyethyl)thiamine diphosphate. Pyruvate + Thiamin diphosphate <=> 2-(alpha-Hydroxyethyl)thiamine diphosphate + CO2 (R00014, EC 1.2.4.1). Catalysed by pyruvate dehydrogenase E1 component subunit alpha: pdhA (SAA6008_01048); pyruvate dehydrogenase E1 component subunit beta: pdhB (SAA6008_01049).
2. 2-(alpha-Hydroxyethyl)thiamine diphosphate + Enzyme N6-(lipoyl)lysine <=> [Dihydrolipoyllysine-residue acetyltransferase] S-acetyldihydrolipoyllysine + Thiamin diphosphate (R03270, EC 1.2.4.1). Catalysed by pyruvate dehydrogenase E1 component subunit alpha: pdhA; pyruvate dehydrogenase E1 component subunit beta: pdhB.
3. [Dihydrolipoyllysine-residue acetyltransferase] S-acetyldihydrolipoyllysine => Acetyl-CoA + Enzyme N6-(dihydrolipoyl)lysine. Acetyl-CoA + Enzyme N6-(dihydrolipoyl)lysine <=> CoA + [Dihydrolipoyllysine-residue acetyltransferase] S-acetyldihydrolipoyllysine (R02569, EC 2.3.1.12). Catalysed by pyruvate dehydrogenase E2 component (dihydrolipoyllysine-residue acetyltransferase): pdhC (SAA6008_01050).
* Alternative to steps 1-3: Pyruvate => Acetyl-CoA. Pyruvate + CoA + NAD+ <=> Acetyl-CoA + CO2 + NADH + H+ (R00209, EC 1.2.1.104). Catalysed by pyruvate dehydrogenase E1 component subunit alpha: pdhA; pyruvate dehydrogenase E1 component subunit beta: pdhB; dihydrolipoyl dehydrogenase: pdhD (SAA6008_01051), lpdA (SAA6008_01488); pyruvate dehydrogenase E2 component (dihydrolipoyllysine-residue acetyltransferase): pdhC.
4. Enzyme N6-(dihydrolipoyl)lysine <=> Enzyme N6-(lipoyl)lysine. Enzyme N6-(dihydrolipoyl)lysine + NAD+ <=> Enzyme N6-(lipoyl)lysine + NADH + H+ (R07618, EC 1.8.1.4). Catalysed by dihydrolipoyl dehydrogenase: pdhD, lpdA.

[Glycine cleavage system (module M00621, complete in this genome)]
1. Glycine + Lipoylprotein <=> [Protein]-S8-aminomethyldihydrolipoyllysine + CO2 (R03425, EC 1.4.4.2). Catalysed by glycine cleavage system P protein (glycine dehydrogenase) subunit 1: gcvPA (SAA6008_01505); glycine cleavage system P protein (glycine dehydrogenase) subunit 2: gcvPB (SAA6008_01504).
2. [Protein]-S8-aminomethyldihydrolipoyllysine + Tetrahydrofolate <=> Dihydrolipoylprotein + 5,10-Methylenetetrahydrofolate + Ammonia (R04125, EC 2.1.2.10). Catalysed by glycine cleavage system T protein (aminomethyltransferase): gcvT (SAA6008_01506).
3. Dihydrolipoylprotein <=> Lipoylprotein. Dihydrolipoylprotein + NAD+ <=> Lipoylprotein + NADH + H+ (R03815, EC 1.8.1.4). Catalysed by dihydrolipoyl dehydrogenase: pdhD, lpdA.
4. From the substrate of step 2: Glycine + Tetrahydrofolate => Ammonia + 5,10-Methylenetetrahydrofolate. Glycine + Tetrahydrofolate + NAD+ <=> 5,10-Methylenetetrahydrofolate + Ammonia + CO2 + NADH + H+ (R01221, EC 1.4.1.27). Catalysed by glycine cleavage system P protein (glycine dehydrogenase) subunit 1: gcvPA; glycine cleavage system P protein (glycine dehydrogenase) subunit 2: gcvPB; dihydrolipoyl dehydrogenase: pdhD, lpdA; glycine cleavage system T protein (aminomethyltransferase): gcvT; glycine cleavage system H protein: gcvH (SAA6008_00823).

[Lipoic acid biosynthesis, animals and bacteria, octanoyl-ACP => dihydrolipoyl-H => dihydrolipoyl-E2 (module M00883, complete in this genome)]
1. Octanoyl-[acp] => [Glycine cleavage system H]-N6-octanoyl-L-lysine. Reaction R12428. No gene is listed for this step.
2. [Glycine cleavage system H]-N6-octanoyl-L-lysine => Dihydrolipoylprotein. [Glycine cleavage system H]-N6-octanoyl-L-lysine + [Fe-S] cluster scaffold protein carrying a [4Fe-4S]2+ cluster + 2 S-Adenosyl-L-methionine + 2 Reduced [2Fe-2S] ferredoxin + 8 H+ <=> Dihydrolipoylprotein + [Fe-S] cluster scaffold protein + 2 Hydrogen sulfide + 4 Fe2+ + 2 L-Methionine + 2 5'-Deoxyadenosine + 2 Oxidized [2Fe-2S] ferredoxin (R12424, EC 2.8.1.8). Catalysed by lipoyl synthase: lipA (SAA6008_00876).
3. Dihydrolipoylprotein => Enzyme N6-(dihydrolipoyl)lysine. Dihydrolipoylprotein + Lipoyl-carrier protein E2 <=> Glycine cleavage system H + Enzyme N6-(dihydrolipoyl)lysine (R12432, EC 2.3.1.204). Catalysed by lipoyl-[GcvH]:protein N-lipoyltransferase: lplA2 (SAA6008_00596).

[Further reactions]
* [Lipoyl-carrier protein E2]-N6-octanoyl-L-lysine => Enzyme N6-(dihydrolipoyl)lysine. [Lipoyl-carrier protein E2]-N6-octanoyl-L-lysine + [Fe-S] cluster scaffold protein carrying a [4Fe-4S]2+ cluster + 2 S-Adenosyl-L-methionine + 2 Reduced [2Fe-2S] ferredoxin + 8 H+ <=> Enzyme N6-(dihydrolipoyl)lysine + [Fe-S] cluster scaffold protein + 2 Hydrogen sulfide + 4 Fe2+ + 2 L-Methionine + 2 5'-Deoxyadenosine + 2 Oxidized [2Fe-2S] ferredoxin (R12423, EC 2.8.1.8). Catalysed by lipoyl synthase: lipA.
* Links Enzyme N6-(dihydrolipoyl)lysine + 2-Methylpropanoyl-CoA and [Dihydrolipoyllysine-residue (2-methylpropanoyl)transferase] S-(2-methylpropanoyl)dihydrolipoyllysine. 2-Methylpropanoyl-CoA + Enzyme N6-(dihydrolipoyl)lysine <=> CoA + [Dihydrolipoyllysine-residue (2-methylpropanoyl)transferase] S-(2-methylpropanoyl)dihydrolipoyllysine (R02662, EC 2.3.1.168). Catalysed by 2-oxoisovalerate dehydrogenase E2 component (dihydrolipoyl transacylase): bfmB (SAA6008_01485).
* Links Enzyme N6-(dihydrolipoyl)lysine + (S)-2-Methylbutanoyl-CoA and [Dihydrolipoyllysine-residue (2-methylpropanoyl)transferase] S-(2-methylbutanoyl)dihydrolipoyllysine. (S)-2-Methylbutanoyl-CoA + Enzyme N6-(dihydrolipoyl)lysine <=> CoA + [Dihydrolipoyllysine-residue (2-methylpropanoyl)transferase] S-(2-methylbutanoyl)dihydrolipoyllysine (R03174, EC 2.3.1.168). Catalysed by 2-oxoisovalerate dehydrogenase E2 component (dihydrolipoyl transacylase): bfmB.
* Links Enzyme N6-(dihydrolipoyl)lysine + 3-Methylbutanoyl-CoA and [Dihydrolipoyllysine-residue (2-methylpropanoyl)transferase] S-(3-methylbutanoyl)dihydrolipoyllysine. 3-Methylbutanoyl-CoA + Enzyme N6-(dihydrolipoyl)lysine <=> CoA + [Dihydrolipoyllysine-residue (2-methylpropanoyl)transferase] S-(3-methylbutanoyl)dihydrolipoyllysine (R04097, EC 2.3.1.168). Catalysed by 2-oxoisovalerate dehydrogenase E2 component (dihydrolipoyl transacylase): bfmB.
* 2-Oxoglutarate + Thiamin diphosphate => 3-Carboxy-1-hydroxypropyl-ThPP. 2-Oxoglutarate + Thiamin diphosphate <=> 3-Carboxy-1-hydroxypropyl-ThPP + CO2 (R00621, EC 1.2.4.2). Catalysed by 2-oxoglutarate dehydrogenase E1 component: kgd (SAA6008_01379).
* 3-Carboxy-1-hydroxypropyl-ThPP + Enzyme N6-(lipoyl)lysine <=> [Dihydrolipoyllysine-residue succinyltransferase] S-succinyldihydrolipoyllysine + Thiamin diphosphate (R03316, EC 1.2.4.2). Catalysed by 2-oxoglutarate dehydrogenase E1 component: kgd.
* Links Thiamin diphosphate + 3-Methyl-2-oxobutanoic acid and 2-Methyl-1-hydroxypropyl-ThPP. 3-Methyl-2-oxobutanoic acid + Thiamin diphosphate <=> 2-Methyl-1-hydroxypropyl-ThPP + CO2 (R07599, EC 1.2.4.4). Catalysed by 2-oxoisovalerate dehydrogenase E1 component subunit alpha: acoA (SAA6008_01487); 2-oxoisovalerate dehydrogenase E1 component subunit beta: bfmBAB (SAA6008_01486).
* Links 2-Methyl-1-hydroxypropyl-ThPP + Enzyme N6-(lipoyl)lysine and Thiamin diphosphate + [Dihydrolipoyllysine-residue (2-methylpropanoyl)transferase] S-(2-methylpropanoyl)dihydrolipoyllysine. 2-Methyl-1-hydroxypropyl-ThPP + Enzyme N6-(lipoyl)lysine <=> [Dihydrolipoyllysine-residue (2-methylpropanoyl)transferase] S-(2-methylpropanoyl)dihydrolipoyllysine + Thiamin diphosphate (R07600, EC 1.2.4.4). Catalysed by 2-oxoisovalerate dehydrogenase E1 component subunit alpha: acoA; 2-oxoisovalerate dehydrogenase E1 component subunit beta: bfmBAB.
* Links Thiamin diphosphate + 4-Methyl-2-oxopentanoate and 3-Methyl-1-hydroxybutyl-ThPP. 4-Methyl-2-oxopentanoate + Thiamin diphosphate <=> 3-Methyl-1-hydroxybutyl-ThPP + CO2 (R07601, EC 1.2.4.4). Catalysed by 2-oxoisovalerate dehydrogenase E1 component subunit alpha: acoA; 2-oxoisovalerate dehydrogenase E1 component subunit beta: bfmBAB.
* Links 3-Methyl-1-hydroxybutyl-ThPP + Enzyme N6-(lipoyl)lysine and Thiamin diphosphate + [Dihydrolipoyllysine-residue (2-methylpropanoyl)transferase] S-(3-methylbutanoyl)dihydrolipoyllysine. 3-Methyl-1-hydroxybutyl-ThPP + Enzyme N6-(lipoyl)lysine <=> [Dihydrolipoyllysine-residue (2-methylpropanoyl)transferase] S-(3-methylbutanoyl)dihydrolipoyllysine + Thiamin diphosphate (R07602, EC 1.2.4.4). Catalysed by 2-oxoisovalerate dehydrogenase E1 component subunit alpha: acoA; 2-oxoisovalerate dehydrogenase E1 component subunit beta: bfmBAB.
* Links Thiamin diphosphate + (S)-3-Methyl-2-oxopentanoic acid and 2-Methyl-1-hydroxybutyl-ThPP. (S)-3-Methyl-2-oxopentanoic acid + Thiamin diphosphate <=> 2-Methyl-1-hydroxybutyl-ThPP + CO2 (R07603, EC 1.2.4.4). Catalysed by 2-oxoisovalerate dehydrogenase E1 component subunit alpha: acoA; 2-oxoisovalerate dehydrogenase E1 component subunit beta: bfmBAB.
* Links 2-Methyl-1-hydroxybutyl-ThPP + Enzyme N6-(lipoyl)lysine and Thiamin diphosphate + [Dihydrolipoyllysine-residue (2-methylpropanoyl)transferase] S-(2-methylbutanoyl)dihydrolipoyllysine. 2-Methyl-1-hydroxybutyl-ThPP + Enzyme N6-(lipoyl)lysine <=> [Dihydrolipoyllysine-residue (2-methylpropanoyl)transferase] S-(2-methylbutanoyl)dihydrolipoyllysine + Thiamin diphosphate (R07604, EC 1.2.4.4). Catalysed by 2-oxoisovalerate dehydrogenase E1 component subunit alpha: acoA; 2-oxoisovalerate dehydrogenase E1 component subunit beta: bfmBAB.
* [Dihydrolipoyllysine-residue succinyltransferase] S-glutaryldihydrolipoyllysine => Enzyme N6-(dihydrolipoyl)lysine + Glutaryl-CoA. Glutaryl-CoA + Enzyme N6-(dihydrolipoyl)lysine <=> CoA + [Dihydrolipoyllysine-residue succinyltransferase] S-glutaryldihydrolipoyllysine (R02571, EC 2.3.1.61). Catalysed by 2-oxoglutarate dehydrogenase E2 component (dihydrolipoamide succinyltransferase): odhB (SAA6008_01378).
* [Dihydrolipoyllysine-residue succinyltransferase] S-succinyldihydrolipoyllysine => Succinyl-CoA + Enzyme N6-(dihydrolipoyl)lysine. Succinyl-CoA + Enzyme N6-(dihydrolipoyl)lysine <=> CoA + [Dihydrolipoyllysine-residue succinyltransferase] S-succinyldihydrolipoyllysine (R02570, EC 2.3.1.61). Catalysed by 2-oxoglutarate dehydrogenase E2 component (dihydrolipoamide succinyltransferase): odhB.
* (R)-Lipoate => Lipoyl-AMP. ATP + (R)-Lipoate <=> Diphosphate + Lipoyl-AMP (R07770, EC 6.3.1.20). Catalysed by lipoate---protein ligase: lplA1 (SAA6008_00304), SAA6008_00982.
* Octanoic acid => [Lipoyl-carrier protein E2]-N6-octanoyl-L-lysine. ATP + Octanoic acid + Lipoyl-carrier protein E2 <=> [Lipoyl-carrier protein E2]-N6-octanoyl-L-lysine + AMP + Diphosphate (R12429, EC 6.3.1.20). Catalysed by lipoate---protein ligase: lplA1, SAA6008_00982.
* (R)-Lipoate => Lipoylprotein. ATP + (R)-Lipoate + Glycine cleavage system H <=> Lipoylprotein + AMP + Diphosphate (R12433, EC 6.3.1.20). Catalysed by lipoate---protein ligase: lplA1, SAA6008_00982.
* Dihydrolipoate => Dihydrolipoyl-AMP. ATP + Dihydrolipoate <=> Dihydrolipoyl-AMP + Diphosphate (R12434). Catalysed by lipoate---protein ligase: lplA1, SAA6008_00982.
* (R)-Lipoate => Enzyme N6-(lipoyl)lysine. ATP + (R)-Lipoate + Lipoyl-carrier protein E2 <=> Enzyme N6-(lipoyl)lysine + AMP + Diphosphate (R12449, EC 6.3.1.20). Catalysed by lipoate---protein ligase: lplA1, SAA6008_00982.

[Other genes on the map]
* SAA6008_01502: lipoate-protein ligase

[Modules complete in this genome]
* Glycine cleavage system (M00621)
* Pyruvate oxidation, pyruvate => acetyl-CoA (M00307)
* Lipoic acid biosynthesis, animals and bacteria, octanoyl-ACP => dihydrolipoyl-H => dihydrolipoyl-E2 (M00883)
